# De Novo Triacylglycerol Biosynthesis TG(20:3(8Z,11Z,14Z)/20:5(5Z,8Z,11Z,14Z,17Z)/22:5(7Z,10Z,13Z,16Z,19Z)) (SMP0067991, PW069001)

Organism: Mus musculus
Category: Metabolic
Propagated by homology from PW036064

## Description
A triglyceride (TG, triacylglycerol, TAG, or triacylglyceride) is an ester derived from glycerol and three fatty acids. Triglycerides are the main constituents of body fat in humans and other animals, as well as vegetable fat. They are also present in the blood to enable the bidirectional transference of adipose fat and blood glucose from the liver, and are a major component of human skin oils (Wikipedia). De novo biosynthesis of triglycerides is also known as the phosphatidic acid pathway, and it is mainly associated with the liver and adipose tissue. All membrane-localized enzymes are coloured dark green in the image. First, dihydroxyacetone phosphate (or glycerone phosphate) from glycolysis is used by the cytosolic enzyme glycerol-3-phosphate dehydrogenase [NAD(+)] to synthesize sn-glycerol 3-phosphate. Second, the mitochondrial outer membrane enzyme glycerol-3-phosphate acyltransferase esterifies an acyl-group to the sn-1 position of sn-glycerol 3-phosphate to form 1-acyl-sn-glycerol 3-phosphate (lysophosphatidic acid or LPA). The next three steps are localized to the endoplasmic reticulum membrane. The enzyme 1-acyl-sn-glycerol-3-phosphate acyltransferase converts LPA into phosphatidic acid (1,2-diacyl-sn-glycerol 3-phosphate) by esterifying an acyl-group to the sn-2 position of the glycerol backbone. Next, magnesium-dependent phosphatidate phosphatase catalyzes the conversion of phosphatidic acid into diacylglycerol. Last, the enzyme diacylglycerol O-acyltransferase synthesizes triacylglycerol from diacylglycerol and a fatty acyl-CoA.

## Reactions and transport
1. NADH + Dihydroxyacetone phosphate + Hydrogen Ion => NAD + Glycerol 3-phosphate; catalysed by Glycerol-3-phosphate dehydrogenase [NAD(+)], cytoplasmic (Gpd1)
2. Dihomo-gamma-Linolenoyl-CoA + Glycerol 3-phosphate => Coenzyme A + LPA(20:3(8Z,11Z,14Z)/0:0); catalysed by Glycerol-3-phosphate acyltransferase 1, mitochondrial (Gpam)
3. Transport: LPA(20:3(8Z,11Z,14Z)/0:0) [Mitochondrial Outer Membrane] => LPA(20:3(8Z,11Z,14Z)/0:0) [Endoplasmic Reticulum Membrane]
4. Eicosapentaenoyl-CoA + LPA(20:3(8Z,11Z,14Z)/0:0) => Coenzyme A + PA(20:3(8Z,11Z,14Z)/20:5(5Z,8Z,11Z,14Z,17Z)); catalysed by 1-acyl-sn-glycerol-3-phosphate acyltransferase beta (Agpat2)
5. Water + PA(20:3(8Z,11Z,14Z)/20:5(5Z,8Z,11Z,14Z,17Z)) => DG(20:3(8Z,11Z,14Z)/20:5(5Z,8Z,11Z,14Z,17Z)/0:0) + Phosphate; catalysed by Phosphatidate phosphatase LPIN1 (Lpin1)
6. DG(20:3(8Z,11Z,14Z)/20:5(5Z,8Z,11Z,14Z,17Z)/0:0) + Clupanodonoyl-CoA => Coenzyme A + TG(20:3(8Z,11Z,14Z)/20:5(5Z,8Z,11Z,14Z,17Z)/22:5(7Z,10Z,13Z,16Z,19Z)); catalysed by Diacylglycerol O-acyltransferase 1 (Dgat1)

## Linked pathways
Glycolysis via Dihydroxyacetone phosphate

## Proteins
Diacylglycerol O-acyltransferase 1 (Dgat1, Q9Z2A7); Glycerol-3-phosphate acyltransferase 1, mitochondrial (Gpam, Q61586); Phosphatidate phosphatase LPIN1 (Lpin1, Q91ZP3); 1-acyl-sn-glycerol-3-phosphate acyltransferase beta (Agpat2, Q8K3K7); Glycerol-3-phosphate dehydrogenase [NAD(+)], cytoplasmic (Gpd1, P13707)

## Metabolites
Clupanodonoyl-CoA; Coenzyme A; DG(20:3(8Z,11Z,14Z)/20:5(5Z,8Z,11Z,14Z,17Z)/0:0); Dihomo-gamma-Linolenoyl-CoA; Dihydroxyacetone phosphate; Eicosapentaenoyl-CoA; Glycerol 3-phosphate; Hydrogen Ion; LPA(20:3(8Z,11Z,14Z)/0:0); NAD; NADH; PA(20:3(8Z,11Z,14Z)/20:5(5Z,8Z,11Z,14Z,17Z)); Phosphate; TG(20:3(8Z,11Z,14Z)/20:5(5Z,8Z,11Z,14Z,17Z)/22:5(7Z,10Z,13Z,16Z,19Z)); Water

## References
PMID 8944226